One subsystem of C_symbiosum (DriesClose/Validation-PaRMMoSaHN), a genome-scale metabolic model of an organism or community that the file does not name: 4 reactions and 1 gene.

reaction | equation | compartment | EC | gene rule | PMID
D-glucose-6-phosphate aldose-ketose-isomerase | D-glucose-6-phosphate ⇌ D-fructose-6-phosphate | cytosol | 5.3.1.9 | NOEMGP_13320 | -
beta-D-Glucose 6-phosphate ketol-isomerase | beta-D-Glucose 6-phosphate ⇌ D-fructose-6-phosphate | cytosol | 5.3.1.9 | NOEMGP_13320 | -
alpha-D-Glucose 6-phosphate ketol-isomerase | D-glucose-6-phosphate ⇌ beta-D-Glucose 6-phosphate | cytosol | 5.3.1.9 | NOEMGP_13320 | -
alpha-D-Glucose 6-phosphate ketol-isomerase | 6-O-phosphonato-alpha-D-glucopyranose ⇌ 6-O-phosphonato-beta-D-fructofuranose | cytosol | 5.3.1.9 | NOEMGP_13320 | -

Subsystem: sucrose biosynthesis III